Cardiolipin Biosynthesis CL(10:0/i-17:0/i-17:0/i-18:0) (SMP0181999, PW183691)

Organism: Homo sapiens
Category: Metabolic

Description
Cardiolipin (CL) is an important component of the inner mitochondrial membrane where it constitutes about 20% of the total lipid composition. It is essential for the optimal function of numerous enzymes that are involved in mitochondrial energy metabolism (Wikipedia). Cardiolipin biosynthesis occurs mainly in the mitochondria, but there also exists an alternative synthesis route for CDP-diacylglycerol that takes place in the endoplasmic reticulum. This second route may supplement this pathway. All membrane-localized enzymes are coloured dark green in the image. First, dihydroxyacetone phosphate (or glycerone phosphate) from glycolysis is used by the cytosolic enzyme glycerol-3-phosphate dehydrogenase [NAD(+)] to synthesize sn-glycerol 3-phosphate. Second, the mitochondrial outer membrane enzyme glycerol-3-phosphate acyltransferase esterifies an acyl-group to the sn-1 position of sn-glycerol 3-phosphate to form 1-acyl-sn-glycerol 3-phosphate (lysophosphatidic acid or LPA). Third, the enzyme 1-acyl-sn-glycerol-3-phosphate acyltransferase converts LPA into phosphatidic acid (PA or 1,2-diacyl-sn-glycerol 3-phosphate) by esterifying an acyl-group to the sn-2 position of the glycerol backbone. PA is then transferred to the inner mitochondrial membrane to continue cardiolipin synthesis. Fourth, magnesium-dependent phosphatidate cytidylyltransferase catalyzes the conversion of PA into CDP-diacylglycerol. Fifth, CDP-diacylglycerol--glycerol-3-phosphate 3-phosphatidyltransferase synthesizes phosphatidylglycerophosphate (PGP). Sixth, phosphatidylglycerophosphatase and protein-tyrosine phosphatase dephosphorylates PGP to form phosphatidylglycerol (PG). Last, cardiolipin synthase catalyzes the synthesis of cardiolipin by transferring a phosphatidyl group from a second CDP-diacylglycerol to PG. It requires a divalent metal cation cofactor.

Reactions among these elements
1. Dihydroxyacetone phosphate + NADH => Glycerol 3-phosphate + NAD; catalysed by Glycerol-3-phosphate dehydrogenase [NAD(+)], cytoplasmic (GPD1)
2. Decanoyl-CoA + Glycerol 3-phosphate => Coenzyme A + LysoPA(10:0/0:0); catalysed by Glycerol-3-phosphate acyltransferase (GPAM), glycerol-3-phosphate acyltransferase
3. LysoPA(10:0/0:0) + Isoheptadecanoyl-CoA => Coenzyme A + PA(10:0/i-17:0); catalysed by 1-Acyl-sn-glycerol-3-phosphate acyltransferase epsilon

Proteins
Glycerol-3-phosphate dehydrogenase [NAD(+)], cytoplasmic (GPD1, P21695); 1-Acyl-sn-glycerol-3-phosphate acyltransferase epsilon (AGPAT5, Q9NUQ2); Phosphatidate cytidylyltransferase 2 (CDS2, O95674); CDP-diacylglycerol--glycerol-3-phosphate 3-phosphatidyltransferase, mitochondrial (PGS1, Q32NB8); Phosphatidylglycerophosphatase and protein-tyrosine phosphatase 1 (PTPMT1, Q8WUK0); Cardiolipin synthase (CRLS1, Q9UJA2); Glycerol-3-phosphate acyltransferase

Genes in the diagram
GPAM

Metabolites
CDP-DG(i-17:0/i-18:0); Coenzyme A; Cytidine monophosphate; Cytidine triphosphate; Decanoyl-CoA; Dihydroxyacetone phosphate; Glycerol 3-phosphate; Hydrogen Ion; Isoheptadecanoyl-CoA; LysoPA(10:0/0:0); NAD; NADH; PA(10:0/i-17:0); PG(16:0/16:0); Phosphate; Pyrophosphate; Water

References
PMID 16678169, PMID 21173190, PMID 22409430, PMID 16460752, PMID 24549054, PMID 7772607, PMID 14702039, PMID 17974005